AGORA2 Enterococcus faecalis 7430821 4: Plant polysaccharide degradation
Organism: Enterococcus faecalis 7430821 4
3 reactions.

- 2 H2O + Kestose (2 fru, 1 glc inulin-type fructo-oligosaccharide) -> 2 D-Fructose + D-glucose in the extracellular space. Beta-2-1 fructan degradation, extracellular (EC 3.2.1.65), no gene assigned.
- 4 H2O + Kestopentaose (4 fru, 1 glc inulin-type fructo-oligosaccharide) -> 4 D-Fructose + D-glucose in the extracellular space. Beta-2-1 fructan degradation, extracellular (EC 3.2.1.65), no gene assigned.
- 3 H2O + Kestotetraose (3 fru, 1 glc inulin-type fructo-oligosaccharide) -> 3 D-Fructose + D-glucose in the extracellular space. Beta-2-1 fructan degradation, extracellular (EC 3.2.1.65), no gene assigned.